One subsystem of AGORA2 Klebsiella pneumoniae UHKPC32, a genome-scale metabolic model of Klebsiella pneumoniae UHKPC32, version 2.01: 15 reactions and 26 genes.
Reactions are grouped by the subsystem they have in other AGORA2 strains.

- 6-Phospho-D-galactose <-> D-Tagatose 6-phosphate in the cytoplasm. galactose-6-phosphate isomerase (EC 5.3.1.26), encoded by HK48_RS26000 or WP_002888357.1. MetaNetX MNXR55526.
- Galactitol 1-phosphate + NAD+ <-> H+ + NADH + D-Tagatose 6-phosphate in the cytoplasm. Galactitol-1-phosphate dehydrogenase (EC 1.1.1.251), encoded by HK48_RS19180 or WP_002918123.1 or HK48_RS19180 or WP_002918123.1. MetaNetX MNXR2713.
- D-Galactonate -> 2-Dehydro-3-deoxy-D-galactonate + H2O in the cytoplasm. galactonate dehydratase (EC 4.2.1.6), encoded by HK48_RS10705 or HK48_RS10705. MetaNetX MNXR2500.
- 2-Dehydro-3-deoxy-D-galactonate + ATP -> 2-Dehydro-3-deoxy-D-galactonate 6-phosphate + ADP + H+ in the cytoplasm. 2-dehydro-3-deoxygalactonokinase (EC 2.7.1.58), encoded by HK48_RS10715 or HK48_RS25355. MetaNetX MNXR33792.
- 2-Dehydro-3-deoxy-D-galactonate 6-phosphate <-> Glyceraldehyde 3-phosphate + Pyruvate in the cytoplasm. 2-dehydro-3-deoxy-6-phosphogalactonate aldolase (EC 4.1.2.21), encoded by HK48_RS25360 or HK48_RS10710 or HK48_RS18240. MetaNetX MNXR55208.
- D-Tagatose 1,6-biphosphate <-> Dihydroxyacetone phosphate + Glyceraldehyde 3-phosphate in the cytoplasm. Tagatose-bisphosphate aldolase (EC 4.1.2.40), encoded by HK48_RS00165. MetaNetX MNXR51075.
- Galactitol 1-phosphate + NAD+ <-> L-Tagatose 6-phosphate + NADH in the cytoplasm. galactitol-1-phosphate:NAD+ oxidoreductase, encoded by WP_002918123.1 or HK48_RS19180.
- 3-Ketolactose + H2O <-> 3-Keto-beta-D-galactose + beta D-glucose in the cytoplasm. 3-Ketolactose galactohydrolase, encoded by HK48_RS0128315 or WP_002892001.1 or HK48_RS13235.
- H2O + Lactose -> D-Galactose + D-glucose in the cytoplasm. b-galactosidase (EC 3.2.1.23), encoded by HK48_RS13235 or WP_002892001.1 or HK48_RS0128315 or HK48_RS13235 or WP_002892001.1 or HK48_RS0128315. MetaNetX MNXR93705.
- ATP + D-Galactose -> ADP + D-galactopyranose 1-phosphate + H+ in the cytoplasm. Galactokinase (EC 2.7.1.6), encoded by WP_002895144.1 or HK48_RS07295. MetaNetX MNXR32659.
- D-galactopyranose 1-phosphate + H+ + UTP <-> Diphosphate + UDP-D-galactose(2-) in the cytoplasm. Galactose-1-Phosphate Uridylyltransferase (EC 2.7.7.10, 2.7.7.64), encoded by HK48_RS07290 or WP_002895147.1. Rhea 14212; KEGG R00502; MetaNetX MNXR100014.
- UDPglucose <-> UDP-D-galactose(2-) in the cytoplasm. UDPglucose 4-Epimerase (EC 5.1.3.2), encoded by HK48_RS07285 or WP_002895150.1. KEGG R00291; MetaNetX MNXR105057.
- D-galactopyranose 1-phosphate + UDPglucose <-> D-Glucose 1-phosphate + UDP-D-galactose(2-) in the cytoplasm. UDPglucose-Hexose-1-Phosphate Uridylyltransferase (EC 2.7.7.12), no gene assigned. KEGG R00955; MetaNetX MNXR105090.
- D-Glucose 1-phosphate + H+ + UTP <-> Diphosphate + UDPglucose in the cytoplasm. UTP-Glucose-1-Phosphate Uridylyltransferase (EC 2.7.7.9), encoded by WP_002910105.1 or WP_004899443.1 or HK48_RS14275 or HK48_RS01555. MetaNetX MNXR69105.
- 1,4-Lactone + H2O <-> 4-Hydroxyacid + H+ in the cytoplasm. 1,4-Lactone hydroxyacylhydrolase, encoded by WP_002889433.1 or WP_002910438.1.

Genes: HK48_RS10715, HK48_RS25355, HK48_RS25360, HK48_RS10710, HK48_RS18240, HK48_RS26000, WP_002888357.1, HK48_RS10705, WP_002895144.1, HK48_RS07295, HK48_RS07290, WP_002895147.1, WP_002910105.1, WP_004899443.1, HK48_RS14275, HK48_RS01555, HK48_RS19180, WP_002918123.1, HK48_RS0128315, WP_002892001.1, HK48_RS13235, WP_002889433.1, WP_002910438.1, HK48_RS00165, HK48_RS07285, WP_002895150.1

Subsystem: Galactose metabolism